A KEGG organism pathway
Organism: Mycobacteroides abscessus ATCC 19977 (Prokaryotes > Bacteria > Actinomycetota > Mycobacteroides)
Genes are placed on KEGG's reference pathway by orthology. The organism may not use every step.

## Reaction sequence 1 (genes listed for only part of it)
1) GTP => 2,5-Diamino-6-(5-phospho-D-ribosylamino)pyrimidin-4(3H)-one. GTP + 4 H2O <=> Formate + 2,5-Diamino-6-(5-phospho-D-ribosylamino)pyrimidin-4(3H)-one + 2 Orthophosphate (R00425, EC 3.5.4.25). Catalysed by 3,4-dihydroxy 2-butanone 4-phosphate synthase / GTP cyclohydrolase II: MAB_2796c.
2) 2,5-Diamino-6-(5-phospho-D-ribosylamino)pyrimidin-4(3H)-one => 5-Amino-6-(5'-phosphoribosylamino)uracil. 2,5-Diamino-6-(5-phospho-D-ribosylamino)pyrimidin-4(3H)-one + H2O <=> 5-Amino-6-(5'-phosphoribosylamino)uracil + Ammonia (R03459, EC 3.5.4.26). Catalysed by diaminohydroxyphosphoribosylaminopyrimidine deaminase / 5-amino-6-(5-phosphoribosylamino)uracil reductase: MAB_2808c.
3) 5-Amino-6-(5'-phosphoribosylamino)uracil => 5-Amino-6-(5'-phospho-D-ribitylamino)uracil. 5-Amino-6-(5'-phospho-D-ribitylamino)uracil + NADP+ <=> 5-Amino-6-(5'-phosphoribosylamino)uracil + NADPH + H+ (R03458, EC 1.1.1.193). Catalysed by diaminohydroxyphosphoribosylaminopyrimidine deaminase / 5-amino-6-(5-phosphoribosylamino)uracil reductase: MAB_2808c.
4) 5-Amino-6-(5'-phospho-D-ribitylamino)uracil => 5-Amino-6-(1-D-ribitylamino)uracil. Reaction R07280. No gene is listed for this step.
5) New starting compound: D-Ribulose 5-phosphate => L-3,4-Dihydroxybutan-2-one 4-phosphate. D-Ribulose 5-phosphate <=> L-3,4-Dihydroxybutan-2-one 4-phosphate + Formate (R07281, EC 4.1.99.12). Catalysed by 3,4-dihydroxy 2-butanone 4-phosphate synthase / GTP cyclohydrolase II: MAB_2796c.
6) 5-Amino-6-(1-D-ribitylamino)uracil + L-3,4-Dihydroxybutan-2-one 4-phosphate => 6,7-Dimethyl-8-(D-ribityl)lumazine. 5-Amino-6-(1-D-ribitylamino)uracil + L-3,4-Dihydroxybutan-2-one 4-phosphate <=> 6,7-Dimethyl-8-(D-ribityl)lumazine + 2 H2O + Orthophosphate (R04457, EC 2.5.1.78). Catalysed by 6,7-dimethyl-8-ribityllumazine synthase: MAB_2795c.
7) 6,7-Dimethyl-8-(D-ribityl)lumazine => Riboflavin. 2 6,7-Dimethyl-8-(D-ribityl)lumazine <=> Riboflavin + 5-Amino-6-(1-D-ribitylamino)uracil (R00066, EC 2.5.1.9). Catalysed by riboflavin synthase: MAB_2797c.
8) Riboflavin => FMN. ATP + Riboflavin <=> ADP + FMN (R00549, EC 2.7.1.26). Catalysed by riboflavin kinase / FMN adenylyltransferase: MAB_3109c.
9) FMN => FAD. ATP + FMN <=> Diphosphate + FAD (R00161, EC 2.7.7.2). Catalysed by riboflavin kinase / FMN adenylyltransferase: MAB_3109c.

## Further reactions
Reduced FMN => Dimethylbenzimidazole. Reduced FMN + Oxygen <=> Dimethylbenzimidazole + D-Erythrose 4-phosphate + H2O (R09083, EC 1.13.11.79). Catalysed by 5,6-dimethylbenzimidazole synthase: MAB_3351c.
Dimethylallyl phosphate + Reduced FMN => Prenylated FMNH2. Dimethylallyl phosphate + Reduced FMN <=> Prenylated FMNH2 + Orthophosphate (R11225, EC 2.5.1.129). Catalysed by flavin prenyltransferase: MAB_2766.

The pathway described above: Riboflavin metabolism - Mycobacteroides abscessus ATCC 19977
KEGG pathway mab00740
Class: Metabolism > Metabolism of cofactors and vitamins
